# Cardiolipin Biosynthesis CL(18:4(6Z,9Z,12Z,15Z)/16:1(9Z)/20:4(5Z,8Z,11Z,14Z)/16:1(9Z)) (SMP0659921)

Organism: Rattus norvegicus
Category: Metabolite Pathway / Metabolic
Propagated by homology from S

## Summary
Cardiolipin (CL) is an important component of the inner mitochondrial membrane where it constitutes about 20% of the total lipid composition. It is essential for the optimal function of numerous enzymes that are involved in mitochondrial energy metabolism (Wikipedia). Cardiolipin biosynthesis occurs mainly in the mitochondria, but there also exists an alternative synthesis route for CDP-diacylglycerol that takes place in the endoplasmic reticulum. This second route may supplement this pathway. All membrane-localized enzymes are coloured dark green in the image. First, dihydroxyacetone phosphate (or glycerone phosphate) from glycolysis is used by the cytosolic enzyme glycerol-3-phosphate dehydrogenase [NAD(+)] to synthesize sn-glycerol 3-phosphate. Second, the mitochondrial outer membrane enzyme glycerol-3-phosphate acyltransferase esterifies an acyl-group to the sn-1 position of sn-glycerol 3-phosphate to form 1-acyl-sn-glycerol 3-phosphate (lysophosphatidic acid or LPA). Third, the enzyme 1-acyl-sn-glycerol-3-phosphate acyltransferase converts LPA into phosphatidic acid (PA or 1,2-diacyl-sn-glycerol 3-phosphate) by esterifying an acyl-group to the sn-2 position of the glycerol backbone. PA is then transferred to the inner mitochondrial membrane to continue cardiolipin synthesis. Fourth, magnesium-dependent phosphatidate cytidylyltransferase catalyzes the conversion of PA into CDP-diacylglycerol. Fifth, CDP-diacylglycerol--glycerol-3-phosphate 3-phosphatidyltransferase synthesizes phosphatidylglycerophosphate (PGP). Sixth, phosphatidylglycerophosphatase and protein-tyrosine phosphatase dephosphorylates PGP to form phosphatidylglycerol (PG). Last, cardiolipin synthase catalyzes the synthesis of cardiolipin by transferring a phosphatidyl group from a second CDP-diacylglycerol to PG. It requires a divalent metal cation cofactor.

## References
PMID 15057822, PMID 22673903, PMID 15489334, PMID 15632090